Pathway: Propanoate metabolism - Lysinibacillus sp. PLM2
KEGG pathway lyp00640
Organism: Lysinibacillus sp. PLM2 (Prokaryotes > Bacteria > Bacilli > Lysinibacillus)
Genes are placed on KEGG's reference pathway by orthology. The organism may not use every step.
Class: Metabolism > Carbohydrate metabolism

Propanoyl-CoA metabolism, propanoyl-CoA => succinyl-CoA (module M00741, partly present):
1. Propanoyl-CoA => (S)-Methylmalonyl-CoA. ATP + Propanoyl-CoA + HCO3- <=> ADP + Orthophosphate + (S)-Methylmalonyl-CoA (R01859, EC 6.4.1.3). Catalysed by propionyl-CoA carboxylase beta subunit: MTP04_21640.
2. (S)-Methylmalonyl-CoA <=> (R)-Methylmalonyl-CoA. (R)-Methylmalonyl-CoA <=> (S)-Methylmalonyl-CoA (R02765, EC 5.1.99.1). Catalysed by methylmalonyl-CoA/ethylmalonyl-CoA epimerase: MTP04_21650.
3. (R)-Methylmalonyl-CoA <=> Succinyl-CoA (R00833, EC 5.4.99.2). Catalysed by methylmalonyl-CoA mutase: MTP04_21690, mcm2 (MTP04_21700).

Further reactions:
  Propanoyl-CoA <=> Propenoyl-CoA. Electron-transferring flavoprotein + Propanoyl-CoA <=> Reduced electron-transferring flavoprotein + Propenoyl-CoA (R04432, EC 1.3.8.1). Catalysed by butyryl-CoA dehydrogenase: MTP04_07210.
  3-Oxopropanoate => Acetyl-CoA. 3-Oxopropanoate + CoA + NAD+ <=> Acetyl-CoA + CO2 + NADH + H+ (R00705, EC 1.2.1.18, 1.2.1.27). Catalysed by malonate-semialdehyde dehydrogenase (acetylating) / methylmalonate-semialdehyde dehydrogenase: iolA2_1 (MTP04_29600), iolA2_2 (MTP04_36640).
  3-Oxopropanoate => Acetyl-CoA. 3-Oxopropanoate + CoA + NADP+ <=> Acetyl-CoA + CO2 + NADPH + H+ (R00706, EC 1.2.1.18). Catalysed by malonate-semialdehyde dehydrogenase (acetylating) / methylmalonate-semialdehyde dehydrogenase: iolA2_1, iolA2_2.
  (2S,3R)-3-Hydroxybutane-1,2,3-tricarboxylate <=> Succinate. (2S,3R)-3-Hydroxybutane-1,2,3-tricarboxylate <=> Pyruvate + Succinate (R00409, EC 4.1.3.30). Catalysed by methylisocitrate lyase: prpB (MTP04_29910).
  Propanoyl-CoA <=> Propionyladenylate. Propionyladenylate + CoA <=> AMP + Propanoyl-CoA (R00926, EC 6.2.1.1). Catalysed by acetyl-CoA synthetase: acsA_1 (MTP04_27330), acsA_2 (MTP04_27510).
  Propionyladenylate <=> Propanoate. ATP + Propanoate <=> Diphosphate + Propionyladenylate (R01354, EC 6.2.1.1). Catalysed by acetyl-CoA synthetase: acsA_1, acsA_2.
  Thiamin diphosphate + 2-Oxobutanoate => 2-(alpha-Hydroxypropyl)thiamine diphosphate. 2-Oxobutanoate + Thiamin diphosphate <=> 2-(alpha-Hydroxypropyl)thiamine diphosphate + CO2 (R10996, EC 1.2.4.4). Catalysed by 2-oxoisovalerate dehydrogenase E1 component subunit alpha: MTP04_21730; 2-oxoisovalerate dehydrogenase E1 component subunit beta: bfmBAB (MTP04_21720).
  2-(alpha-Hydroxypropyl)thiamine diphosphate + Enzyme N6-(lipoyl)lysine <=> Enzyme N6-(S-propyldihydrolipoyl)lysine + Thiamin diphosphate (R10997, EC 1.2.4.4). Catalysed by 2-oxoisovalerate dehydrogenase E1 component subunit alpha: MTP04_21730; 2-oxoisovalerate dehydrogenase E1 component subunit beta: bfmBAB.
  Enzyme N6-(S-propyldihydrolipoyl)lysine => Enzyme N6-(dihydrolipoyl)lysine + Propanoyl-CoA. Propanoyl-CoA + Enzyme N6-(dihydrolipoyl)lysine <=> CoA + Enzyme N6-(S-propyldihydrolipoyl)lysine (R10998, EC 2.3.1.168). Catalysed by 2-oxoisovalerate dehydrogenase E2 component (dihydrolipoyl transacylase): MTP04_21710.
  Enzyme N6-(dihydrolipoyl)lysine => Enzyme N6-(lipoyl)lysine. Enzyme N6-(dihydrolipoyl)lysine + NAD+ <=> Enzyme N6-(lipoyl)lysine + NADH + H+ (R07618, EC 1.8.1.4). Catalysed by dihydrolipoyl dehydrogenase: pdhD (MTP04_11200), MTP04_21740.
  Propenoyl-CoA => Propanoyl-CoA. Propanoyl-CoA + NADP+ <=> Propenoyl-CoA + NADPH + H+ (R00919, EC 1.3.1.-). Catalysed by acrylyl-CoA reductase (NADPH): yhfP (MTP04_05770).
  Acetyl-CoA => Malonyl-CoA. ATP + Acetyl-CoA + HCO3- <=> ADP + Orthophosphate + Malonyl-CoA (R00742, EC 6.4.1.2). Catalysed by acetyl-CoA carboxylase, biotin carboxylase subunit: accC_1 (MTP04_20920), accC_2 (MTP04_21970); acetyl-CoA carboxylase carboxyl transferase subunit alpha: accA (MTP04_27120); acetyl-CoA carboxylase carboxyl transferase subunit beta: accB_3 (MTP04_27130); acetyl-CoA carboxylase biotin carboxyl carrier protein: accB_1 (MTP04_20910), accB_2 (MTP04_21980).
  (S)-Methylmalonate semialdehyde => Propanoyl-CoA. (S)-Methylmalonate semialdehyde + CoA + NAD+ <=> Propanoyl-CoA + CO2 + NADH + H+ (R00935, EC 1.2.1.27). Catalysed by malonate-semialdehyde dehydrogenase (acetylating) / methylmalonate-semialdehyde dehydrogenase: iolA2_1, iolA2_2.
  Succinate <=> Succinyl-CoA. ATP + Succinate + CoA <=> ADP + Orthophosphate + Succinyl-CoA (R00405, EC 6.2.1.5). Catalysed by succinyl-CoA synthetase alpha subunit: sucD (MTP04_12550); succinyl-CoA synthetase beta subunit: sucC (MTP04_12540).
  Glycerone phosphate => Methylglyoxal. Glycerone phosphate <=> Methylglyoxal + Orthophosphate (R01016, EC 4.2.3.3). Catalysed by methylglyoxal synthase: mgsA (MTP04_15390).
  (S)-Lactaldehyde <=> Methylglyoxal. (S)-Lactaldehyde + NADP+ <=> Methylglyoxal + NADPH + H+ (R02260, EC 1.1.1.283). Catalysed by methylglyoxal/glyoxal reductase: MTP04_19410.
  Propanal => Propane-1-ol. Propane-1-ol + NAD+ <=> Propanal + NADH + H+ (R02377, EC 1.1.1.202). Catalysed by 1,3-propanediol dehydrogenase: MTP04_10530.
